Nostoc-punctiforme (paromita98/RECONSTRUCTION-OF-GENOME-SCALE-METABOLIC-MODEL): icosapentaenoate metabolites biosynthesis
Organism: Nostoc punctiforme
10 reactions and 4 genes.

1. Prostaglandin H2:oxygen oxidoreductase (rxn00053_c0), EC 1.14.99.1
   O2 + 2 Prostaglandin H2 → 2 PGG2  (cytosol)
   Genes: NC_010628_1_6760011_6758392

2. Arachidonate:oxygen oxidoreductase (rxn01163_c0), EC 1.14.99.1
   2 O2 + Arachidonate ⇌ PGG2  (cytosol)
   Genes: NC_010628_1_6760011_6758392

3. Arachidonate:oxygen 15-oxidoreductase (rxn01164_c0), EC 1.13.11.33
   O2 + Arachidonate → 15(S)-HPETE  (cytosol)
   Genes: NC_010628_1_8104099_8105916

4. Arachidonate:oxygen 5-oxidoreductase (rxn01166_c0), EC 1.13.11.34
   O2 + Arachidonate → 5(S)-HPETE  (cytosol)
   Genes: NC_010628_1_664125_662707 or NC_010628_1_8104099_8105916

5. arachidonate:oxygen 5-oxidoreductase (rxn02193_c0), EC 1.13.11.34
   5(S)-HPETE → H2O + LTA4  (cytosol)
   Genes: NC_010628_1_664125_662707 or NC_010628_1_8104099_8105916

6. arachidonate:oxygen 12-oxidoreductase (rxn01167_c0), EC 1.13.11.31
   O2 + Arachidonate → 12(S)-HPETE  (cytosol)

7. Linoleate:oxygen 13-oxidoreductase (rxn02590_c0), EC 1.13.11.12
   O2 + Linoleate → 13(S)-HPODE  (cytosol)
   Genes: NC_010628_1_8104099_8105916

8. (5Z)-(15S)-11alpha-hydroxy-9,15-dioxoprostanoate:NAD+ delta13-oxidoreductase (rxn03133_c0), EC 1.3.1.48
   H+ + NADH + (5Z,13E)-11alpha-Hydroxy-9,15-dioxoprost-13-enoate → NAD + (5Z)-(15S)-11alpha-Hydroxy-9,15-dioxoprostanoate  (cytosol)
   Genes: NC_010631_1_264191_263181

9. (5Z)-(15S)-11alpha-hydroxy-9,15-dioxoprostanoate:NADP+ delta13-oxidoreductase (rxn03134_c0), EC 1.3.1.48
   H+ + NADPH + (5Z,13E)-11alpha-Hydroxy-9,15-dioxoprost-13-enoate → NADP + (5Z)-(15S)-11alpha-Hydroxy-9,15-dioxoprostanoate  (cytosol)
   Genes: NC_010631_1_264191_263181

10. Arachidonate 5-lipoxygenase (rxn12169_c0), EC 1.13.11.34
   O2 + Arachidonate → H2O + LTA4  (cytosol)
   Genes: NC_010628_1_664125_662707 or NC_010628_1_8104099_8105916

Genes: NC_010628_1_6760011_6758392, NC_010628_1_8104099_8105916, NC_010628_1_664125_662707, NC_010631_1_264191_263181